Salmonella typhimurium LT2 (ModelSEED/ProjectNotebooks): beta-Alanine metabolism
Organism: Salmonella enterica subsp. enterica serovar Typhimurium str. LT2
3 reactions and 3 genes.
The model file names no subsystems; reactions are grouped by the subsystem or pathway that their identifiers have in BiGG, VMH, KEGG or MetaCyc, so a group may be only a fragment of its pathway.

reaction | equation | compartment | EC | gene rule | PMID
rxn00501: 3-Oxopropanoate:NAD+ oxidoreductase (decarboxylating, | CoA + 3-Oxopropanoate + NAD ⇌ NADH + Acetyl-CoA + CO2 | cytosol | 1.2.1.18, 1.2.1.27 | peg_4255 | -
rxn00346: L-Aspartate 1-carboxy-lyase | L-Aspartate + H+ → CO2 + beta-Alanine | cytosol | 4.1.1.11, 4.1.1.15 | peg_178 | -
rxn01791: (R)-Pantoate:beta-alanine ligase (AMP-forming) | ATP + Pantoate + beta-Alanine → AMP + PAN + PPi | cytosol | 6.3.2.1 | peg_179 | -

Genes: peg_4255, peg_179, peg_178